A KEGG organism pathway
Organism: Sporosarcina sp. Te-1 (Prokaryotes > Bacteria > Bacilli > Sporosarcina)
The steps and any description are KEGG's general ones. This genome's genes are matched to them by orthology.

Reaction sequence 1:
(1) Pyruvate => (S)-2-Acetolactate. (S)-2-Acetolactate + CO2 <=> 2 Pyruvate (R00226, EC 2.2.1.6). Catalysed by acetolactate synthase I/II/III large subunit: J3U78_19570, ilvB (J3U78_20560); acetolactate synthase I/III small subunit: ilvN (J3U78_20565).
(2) (S)-2-Acetolactate <=> 3-Hydroxy-3-methyl-2-oxobutanoic acid (R05071, EC 1.1.1.86). Catalysed by ketol-acid reductoisomerase: ilvC (J3U78_20570).
(3) 3-Hydroxy-3-methyl-2-oxobutanoic acid => (R)-2,3-Dihydroxy-3-methylbutanoate. (R)-2,3-Dihydroxy-3-methylbutanoate + NADP+ <=> 3-Hydroxy-3-methyl-2-oxobutanoic acid + NADPH + H+ (R04440, EC 1.1.1.86). Catalysed by ketol-acid reductoisomerase: ilvC.
* Alternative to steps 2-3: (S)-2-Acetolactate => (R)-2,3-Dihydroxy-3-methylbutanoate. (R)-2,3-Dihydroxy-3-methylbutanoate + NADP+ <=> (S)-2-Acetolactate + NADPH + H+ (R04439, EC 1.1.1.86). Catalysed by ketol-acid reductoisomerase: ilvC.
(4) (R)-2,3-Dihydroxy-3-methylbutanoate => 3-Methyl-2-oxobutanoic acid. (R)-2,3-Dihydroxy-3-methylbutanoate <=> 3-Methyl-2-oxobutanoic acid + H2O (R04441, EC 4.2.1.9). Catalysed by dihydroxy-acid dehydratase: ilvD (J3U78_20555).
(5) 3-Methyl-2-oxobutanoic acid <=> L-Valine. L-Valine + 2-Oxoglutarate <=> 3-Methyl-2-oxobutanoic acid + L-Glutamate (R01214, EC 2.6.1.42). Catalysed by branched-chain amino acid aminotransferase: J3U78_04555, J3U78_05275.
(6) New starting compound: 2-Oxobutanoate => (S)-2-Aceto-2-hydroxybutanoate. Pyruvate + 2-Oxobutanoate <=> (S)-2-Aceto-2-hydroxybutanoate + CO2 (R08648, EC 2.2.1.6). Catalysed by acetolactate synthase I/II/III large subunit: J3U78_19570, ilvB; acetolactate synthase I/III small subunit: ilvN.
(7) (S)-2-Aceto-2-hydroxybutanoate <=> (R)-3-Hydroxy-3-methyl-2-oxopentanoate (R05069, EC 1.1.1.86). Catalysed by ketol-acid reductoisomerase: ilvC.
(8) (R)-3-Hydroxy-3-methyl-2-oxopentanoate => (R)-2,3-Dihydroxy-3-methylpentanoate. (R)-2,3-Dihydroxy-3-methylpentanoate + NADP+ <=> (R)-3-Hydroxy-3-methyl-2-oxopentanoate + NADPH + H+ (R05068, EC 1.1.1.86). Catalysed by ketol-acid reductoisomerase: ilvC.
(9) (R)-2,3-Dihydroxy-3-methylpentanoate => (S)-3-Methyl-2-oxopentanoic acid. (R)-2,3-Dihydroxy-3-methylpentanoate <=> (S)-3-Methyl-2-oxopentanoic acid + H2O (R05070, EC 4.2.1.9). Catalysed by dihydroxy-acid dehydratase: ilvD.
(10) (S)-3-Methyl-2-oxopentanoic acid <=> L-Isoleucine. L-Isoleucine + 2-Oxoglutarate <=> (S)-3-Methyl-2-oxopentanoic acid + L-Glutamate (R02199, EC 2.6.1.42). Catalysed by branched-chain amino acid aminotransferase: J3U78_04555, J3U78_05275.

Reaction sequence 2:
(1) Oxaloacetate + Acetyl-CoA => Citrate. Citrate + CoA <=> Acetyl-CoA + H2O + Oxaloacetate (R00351, EC 2.3.3.1, 2.3.3.5). Catalysed by citrate synthase: citZ (J3U78_00800), J3U78_20945.
(2) Citrate => Isocitrate. Citrate <=> cis-Aconitate + H2O (R01325, EC 4.2.1.3). Catalysed by aconitate hydratase: acnA (J3U78_04445), J3U78_16805. Then: Isocitrate <=> cis-Aconitate + H2O (R01900, EC 4.2.1.3). Catalysed by aconitate hydratase: acnA, J3U78_16805. Alternatively: Citrate <=> Isocitrate (R01324, EC 4.2.1.3). Catalysed by aconitate hydratase: acnA, J3U78_16805.
(3) Isocitrate => 2-Oxoglutarate. Isocitrate + NADP+ <=> Oxalosuccinate + NADPH + H+ (R01899, EC 1.1.1.42). Catalysed by isocitrate dehydrogenase: icd (J3U78_00805). Then: Oxalosuccinate <=> 2-Oxoglutarate + CO2 (R00268, EC 1.1.1.42). Catalysed by isocitrate dehydrogenase: icd. Alternatively: Isocitrate + NADP+ <=> 2-Oxoglutarate + CO2 + NADPH + H+ (R00267, EC 1.1.1.42). Catalysed by isocitrate dehydrogenase: icd.

Reaction sequence 3:
(1) L-Glutamate => N-Acetyl-L-glutamate. Acetyl-CoA + L-Glutamate <=> CoA + N-Acetyl-L-glutamate (R00259, EC 2.3.1.1). Catalysed by glutamate N-acetyltransferase / amino-acid N-acetyltransferase: argJ (J3U78_07305).
(2) N-Acetyl-L-glutamate => N-Acetyl-L-glutamate 5-phosphate. ATP + N-Acetyl-L-glutamate <=> ADP + N-Acetyl-L-glutamate 5-phosphate (R02649, EC 2.7.2.8). Catalysed by acetylglutamate kinase: argB (J3U78_07300).
(3) N-Acetyl-L-glutamate 5-phosphate => N-Acetyl-L-glutamate 5-semialdehyde. N-Acetyl-L-glutamate 5-semialdehyde + Orthophosphate + NADP+ <=> N-Acetyl-L-glutamate 5-phosphate + NADPH + H+ (R03443, EC 1.2.1.38). Catalysed by N-acetyl-gamma-glutamyl-phosphate reductase: J3U78_07310.
(4) N-Acetyl-L-glutamate 5-semialdehyde => N-Acetylornithine. N-Acetylornithine + 2-Oxoglutarate <=> N-Acetyl-L-glutamate 5-semialdehyde + L-Glutamate (R02283, EC 2.6.1.11). Catalysed by acetylornithine/N-succinyldiaminopimelate aminotransferase: J3U78_07295.
(5) N-Acetylornithine => L-Ornithine. N-Acetylornithine + L-Glutamate <=> L-Ornithine + N-Acetyl-L-glutamate (R02282, EC 2.3.1.35). Catalysed by glutamate N-acetyltransferase / amino-acid N-acetyltransferase: argJ.

Reaction sequence 4:
(1) 3-Methyl-2-oxobutanoic acid + Acetyl-CoA => alpha-Isopropylmalate. alpha-Isopropylmalate + CoA <=> Acetyl-CoA + 3-Methyl-2-oxobutanoic acid + H2O (R01213, EC 2.3.3.13). Catalysed by 2-isopropylmalate synthase: J3U78_20575.
(2) alpha-Isopropylmalate => (2R,3S)-3-Isopropylmalate. alpha-Isopropylmalate <=> 2-Isopropylmaleate + H2O (R03968, EC 4.2.1.33). Catalysed by 3-isopropylmalate/(R)-2-methylmalate dehydratase large subunit: leuC (J3U78_20585); 3-isopropylmalate/(R)-2-methylmalate dehydratase small subunit: leuD (J3U78_20590). Then: (2R,3S)-3-Isopropylmalate <=> 2-Isopropylmaleate + H2O (R04001, EC 4.2.1.33). Catalysed by 3-isopropylmalate/(R)-2-methylmalate dehydratase large subunit: leuC; 3-isopropylmalate/(R)-2-methylmalate dehydratase small subunit: leuD.
(3) (2R,3S)-3-Isopropylmalate => 4-Methyl-2-oxopentanoate. (2R,3S)-3-Isopropylmalate + NAD+ <=> (2S)-2-Isopropyl-3-oxosuccinate + NADH + H+ (R04426, EC 1.1.1.85). Catalysed by 3-isopropylmalate dehydrogenase: leuB (J3U78_20580). Then: 4-Methyl-2-oxopentanoate + CO2 <=> (2S)-2-Isopropyl-3-oxosuccinate (R01652). Non-enzymatic.

Reaction sequence 5 (genes listed for only part of it):
(1) Pyruvate => (R)-2-Methylmalate. Reaction R07399. No gene is listed for this step.
(2) (R)-2-Methylmalate => 2-Methylmaleate. (R)-2-Methylmalate <=> 2-Methylmaleate + H2O (R03896, EC 4.2.1.35). Catalysed by 3-isopropylmalate/(R)-2-methylmalate dehydratase large subunit: leuC; 3-isopropylmalate/(R)-2-methylmalate dehydratase small subunit: leuD.
(3) 2-Methylmaleate => D-erythro-3-Methylmalate. 2-Methylmaleate + H2O <=> D-erythro-3-Methylmalate (R03898, EC 4.2.1.35). Catalysed by 3-isopropylmalate/(R)-2-methylmalate dehydratase large subunit: leuC; 3-isopropylmalate/(R)-2-methylmalate dehydratase small subunit: leuD.
(4) D-erythro-3-Methylmalate => 2-Oxobutanoate. 2-Oxobutanoate + CO2 + NADH + H+ <=> D-erythro-3-Methylmalate + NAD+ (R00994, EC 1.1.1.85). Catalysed by 3-isopropylmalate dehydrogenase: leuB.

Further reactions:
* L-Aspartate => 4-Phospho-L-aspartate. ATP + L-Aspartate <=> ADP + 4-Phospho-L-aspartate (R00480, EC 2.7.2.4). Catalysed by aspartate kinase: J3U78_06345, J3U78_15445.
* 4-Phospho-L-aspartate => L-Aspartate 4-semialdehyde. L-Aspartate 4-semialdehyde + Orthophosphate + NADP+ <=> 4-Phospho-L-aspartate + NADPH + H+ (R02291, EC 1.2.1.11). Catalysed by aspartate-semialdehyde dehydrogenase: J3U78_05510.
* Links 2-Oxoglutarate + L-Phenylalanine and L-Glutamate + Phenylpyruvate. L-Phenylalanine + 2-Oxoglutarate <=> Phenylpyruvate + L-Glutamate (R00694, EC 2.6.1.1). Catalysed by aspartate aminotransferase: J3U78_04845.
* Links 2-Oxoglutarate + L-Tyrosine and L-Glutamate + 3-(4-Hydroxyphenyl)pyruvate. L-Tyrosine + 2-Oxoglutarate <=> 3-(4-Hydroxyphenyl)pyruvate + L-Glutamate (R00734, EC 2.6.1.1). Catalysed by aspartate aminotransferase: J3U78_04845.
* 2-Oxoglutarate => Succinyl-CoA. 2-Oxoglutarate + CoA + NAD+ <=> Succinyl-CoA + CO2 + NADH + H+ (R08549, EC 1.2.1.105). Catalysed by 2-oxoglutarate dehydrogenase E1 component: J3U78_04035; dihydrolipoyl dehydrogenase: lpdA (J3U78_02485), lpdA (J3U78_06500); 2-oxoglutarate dehydrogenase E2 component (dihydrolipoamide succinyltransferase): odhB (J3U78_04040).
* 2-Oxoadipate => Glutaryl-CoA. 2-Oxoadipate + CoA + NAD+ <=> Glutaryl-CoA + CO2 + NADH + H+ (R01933, EC 1.2.1.-). Catalysed by dihydrolipoyl dehydrogenase: lpdA; 2-oxoglutarate dehydrogenase E2 component (dihydrolipoamide succinyltransferase): odhB.
* Pyruvate => Acetyl-CoA. Pyruvate + CoA + NAD+ <=> Acetyl-CoA + CO2 + NADH + H+ (R00209, EC 1.2.1.104). Catalysed by pyruvate dehydrogenase E1 component subunit alpha: pdhA (J3U78_06515); pyruvate dehydrogenase E1 component subunit beta: J3U78_06510; dihydrolipoyl dehydrogenase: lpdA; pyruvate dehydrogenase E2 component (dihydrolipoyllysine-residue acetyltransferase): J3U78_06505.
* 3-Methyl-2-oxobutanoic acid => 2-Methylpropanoyl-CoA. 3-Methyl-2-oxobutanoic acid + CoA + NAD+ <=> 2-Methylpropanoyl-CoA + CO2 + NADH + H+ (R01210, EC 1.2.1.25). Catalysed by 2-oxoisovalerate dehydrogenase E1 component subunit alpha: J3U78_02490; 2-oxoisovalerate dehydrogenase E1 component subunit beta: J3U78_02495; dihydrolipoyl dehydrogenase: lpdA; 2-oxoisovalerate dehydrogenase E2 component (dihydrolipoyl transacylase): J3U78_02500.
* 2-Oxobutanoate <=> (S)-2-Aminobutanoate. (S)-2-Aminobutanoate + 2-Oxoglutarate <=> 2-Oxobutanoate + L-Glutamate (R10991, EC 2.6.1.42). Catalysed by branched-chain amino acid aminotransferase: J3U78_04555, J3U78_05275.
* (S)-3-Methyl-2-oxopentanoic acid => (S)-2-Methylbutanoyl-CoA. (S)-3-Methyl-2-oxopentanoic acid + CoA + NAD+ <=> (S)-2-Methylbutanoyl-CoA + CO2 + NADH + H+ (R03171, EC 1.2.1.25). Catalysed by 2-oxoisovalerate dehydrogenase E1 component subunit alpha: J3U78_02490; 2-oxoisovalerate dehydrogenase E1 component subunit beta: J3U78_02495; dihydrolipoyl dehydrogenase: lpdA; 2-oxoisovalerate dehydrogenase E2 component (dihydrolipoyl transacylase): J3U78_02500.
* Oxaloacetate <=> L-Aspartate. L-Aspartate + 2-Oxoglutarate <=> Oxaloacetate + L-Glutamate (R00355, EC 2.6.1.1). Catalysed by aspartate aminotransferase: J3U78_04845.
* alpha-Isopropylmalate => (2R,3S)-3-Isopropylmalate. (2R,3S)-3-Isopropylmalate <=> alpha-Isopropylmalate (R10170, EC 4.2.1.33). Catalysed by 3-isopropylmalate/(R)-2-methylmalate dehydratase large subunit: leuC; 3-isopropylmalate/(R)-2-methylmalate dehydratase small subunit: leuD.
* (2R,3S)-3-Isopropylmalate => 4-Methyl-2-oxopentanoate. (2R,3S)-3-Isopropylmalate + NAD+ <=> 4-Methyl-2-oxopentanoate + CO2 + NADH + H+ (R10052, EC 1.1.1.85). Catalysed by 3-isopropylmalate dehydrogenase: leuB.
* 4-Methyl-2-oxopentanoate <=> L-Leucine. L-Leucine + 2-Oxoglutarate <=> 4-Methyl-2-oxopentanoate + L-Glutamate (R01090, EC 2.6.1.42). Catalysed by branched-chain amino acid aminotransferase: J3U78_04555, J3U78_05275.
* 4-Methyl-2-oxopentanoate => 3-Methylbutanoyl-CoA. 4-Methyl-2-oxopentanoate + CoA + NAD+ <=> 3-Methylbutanoyl-CoA + CO2 + NADH + H+ (R01651, EC 1.2.1.25). Catalysed by 2-oxoisovalerate dehydrogenase E1 component subunit alpha: J3U78_02490; 2-oxoisovalerate dehydrogenase E1 component subunit beta: J3U78_02495; dihydrolipoyl dehydrogenase: lpdA; 2-oxoisovalerate dehydrogenase E2 component (dihydrolipoyl transacylase): J3U78_02500.
* 2-(2'-Methylthio)ethylmalic acid <=> 3-(2'-Methylthio)ethylmalic acid (R08620, EC 4.2.1.170). Catalysed by 3-isopropylmalate/(R)-2-methylmalate dehydratase large subunit: leuC.
* Links 2-Oxo-5-methylthiopentanoic acid and Homomethionine. 2-Oxo-5-methylthiopentanoic acid + L-Amino acid <=> Homomethionine + 2-Oxo acid (R08622, EC 2.6.1.-). Catalysed by branched-chain amino acid aminotransferase: J3U78_04555, J3U78_05275.
* 2-(3'-Methylthio)propylmalic acid <=> 3-(3'-Methylthio)propylmalic acid (R08624, EC 4.2.1.170). Catalysed by 3-isopropylmalate/(R)-2-methylmalate dehydratase large subunit: leuC.
* Links 2-Oxo-6-methylthiohexanoic acid and Dihomomethionine. 2-Oxo-6-methylthiohexanoic acid + L-Amino acid <=> Dihomomethionine + 2-Oxo acid (R08626, EC 2.6.1.-). Catalysed by branched-chain amino acid aminotransferase: J3U78_04555, J3U78_05275.
* 2-(4'-Methylthio)butylmalic acid <=> 3-(4'-Methylthio)butylmalic acid (R08628, EC 4.2.1.170). Catalysed by 3-isopropylmalate/(R)-2-methylmalate dehydratase large subunit: leuC.
* 2-(5'-Methylthio)pentylmalic acid <=> 3-(5'-Methylthio)pentylmalic acid (R08634, EC 4.2.1.170). Catalysed by 3-isopropylmalate/(R)-2-methylmalate dehydratase large subunit: leuC.
* 2-(6'-Methylthio)hexylmalic acid <=> 3-(6'-Methylthio)hexylmalic acid (R08641, EC 4.2.1.170). Catalysed by 3-isopropylmalate/(R)-2-methylmalate dehydratase large subunit: leuC.
* 2-(7'-Methylthio)heptylmalic acid <=> 3-(7'-Methylthio)heptylmalic acid (R08645, EC 4.2.1.170). Catalysed by 3-isopropylmalate/(R)-2-methylmalate dehydratase large subunit: leuC.

The pathway described above: 2-Oxocarboxylic acid metabolism - Sporosarcina sp. Te-1
KEGG pathway spoo01210
Class: Pathway map

2-Oxocarboxylic acids, also called 2-oxo acids and alpha-keto acids, are the most elementary set of metabolites that includes pyruvate (2-oxopropanoate), 2-oxobutanoate, oxaloacetate (2-oxosuccinate) and 2-oxoglutarate. This diagram illustrates the architecture of chain extension and modification reaction modules for 2-oxocarboxylic acids. The chain extension module RM001 is a tricarboxylic pathway where acetyl-CoA derived carbon is used to extend the chain length by one. The chain modification modules RM002 (including RM032) and RM033, together with a reductive amination step (RC00006 or RC00036), generate basic and branched-chain amino acids, respectively. The modification module RM030 is used in the biosynthesis of glucosinolates, a class of plant secondary metabolites, for conversion to oxime followed by addition of thio-glucose moiety. Furthermore, the chain extension from 2-oxoadipate to 2-oxosuberate is followed by coenzyme B biosynthesis in methonogenic archaea.

Modules complete in this genome:
* Valine/isoleucine biosynthesis, pyruvate => valine / 2-oxobutanoate => isoleucine (M00019)
* Ornithine biosynthesis, glutamate => ornithine (M00028)
* Citrate cycle, first carbon oxidation, oxaloacetate => 2-oxoglutarate (M00010)
* Citrate cycle, second carbon oxidation, 2-oxoglutarate => oxaloacetate (M00011)
* Leucine biosynthesis, 2-oxoisovalerate => 2-oxoisocaproate (M00432)
* Pyruvate oxidation, pyruvate => acetyl-CoA (M00307)

Related pathways:
* Citrate cycle (TCA cycle); Arginine biosynthesis; Alanine, aspartate and glutamate metabolism; Glycine, serine and threonine metabolism; Cysteine and methionine metabolism; Valine, leucine and isoleucine biosynthesis; Lysine biosynthesis; Lysine degradation; Pyruvate metabolism; Propanoate metabolism; Methane metabolism
